A KEGG organism pathway
Organism: Mycobacterium tuberculosis RGTB423 (Prokaryotes > Bacteria > Actinomycetota > Mycobacterium)
The steps and any description are KEGG's general ones. This genome's genes are matched to them by orthology.
Only part of this genome's gene assignments is listed here.

Reactions:
- Palmitoyl-CoA => Hexadecanoic acid. Palmitoyl-CoA + H2O <=> CoA + Hexadecanoic acid (R01274, EC 3.1.2.20). Catalysed by acyl-CoA thioesterase II: MRGA423_10085.
- Octadecanoyl-[acyl-carrier protein] => Oleoyl-[acyl-carrier protein]. Octadecanoyl-[acyl-carrier protein] + 2 Reduced ferredoxin + Oxygen + 2 H+ <=> Oleoyl-[acyl-carrier protein] + 2 Oxidized ferredoxin + 2 H2O (R03370, EC 1.14.19.2). Catalysed by acyl-[acyl-carrier protein] desaturase: MRGA423_05170; acyl-[acyl-carrier protein] desaturase: MRGA423_06850.

The pathway described above: Biosynthesis of unsaturated fatty acids - Mycobacterium tuberculosis RGTB423
KEGG pathway mti01040
Class: Metabolism > Lipid metabolism
